# Microbial metabolism in diverse environments - Kaistella sp. 97-N-M2
KEGG pathway kaq01120
Organism: Kaistella sp. 97-N-M2 (Prokaryotes > Bacteria > Bacteroidota > Kaistella)
Derived from the reference map by orthology, which does not show that the pathway is active here.
Only part of this genome's gene assignments is listed here.
Class: Pathway map

Pentose phosphate pathway, non-oxidative phase, fructose-6P => ribose-5P (module M00007, complete in this genome):
(1) D-Fructose 6-phosphate + D-Glyceraldehyde 3-phosphate <=> D-Erythrose 4-phosphate + D-Xylulose 5-phosphate. Reaction R01067.
(2) D-Erythrose 4-phosphate + D-Fructose 6-phosphate <=> Sedoheptulose 7-phosphate + D-Glyceraldehyde 3-phosphate. Sedoheptulose 7-phosphate + D-Glyceraldehyde 3-phosphate <=> D-Erythrose 4-phosphate + D-Fructose 6-phosphate (R08575, EC 2.2.1.2). Catalysed by transaldolase: tal (L0B70_04390), fsa (L0B70_11660).
(3) Sedoheptulose 7-phosphate + D-Glyceraldehyde 3-phosphate <=> D-Ribose 5-phosphate + D-Xylulose 5-phosphate. Reaction R01641.
(4) D-Xylulose 5-phosphate <=> D-Ribulose 5-phosphate. D-Ribulose 5-phosphate <=> D-Xylulose 5-phosphate (R01529, EC 5.1.3.1). Catalysed by ribulose-phosphate 3-epimerase: rpe (L0B70_12975).
(5) D-Ribulose 5-phosphate <=> D-Ribose 5-phosphate. D-Ribose 5-phosphate <=> D-Ribulose 5-phosphate (R01056, EC 5.3.1.6). Catalysed by ribose 5-phosphate isomerase B: L0B70_04385.

Pentose phosphate pathway (Pentose phosphate cycle) (module M00004, partly present):
(1) beta-D-Glucose 6-phosphate <=> D-Glucono-1,5-lactone 6-phosphate. beta-D-Glucose 6-phosphate + NADP+ <=> D-Glucono-1,5-lactone 6-phosphate + NADPH + H+ (R02736, EC 1.1.1.363, 1.1.1.49). Catalysed by glucose-6-phosphate 1-dehydrogenase: zwf (L0B70_04400). Alternatively: beta-D-Glucose 6-phosphate + NAD+ <=> D-Glucono-1,5-lactone 6-phosphate + NADH + H+ (R10907, EC 1.1.1.363). Catalysed by glucose-6-phosphate 1-dehydrogenase: zwf.
(2) D-Glucono-1,5-lactone 6-phosphate <=> 6-Phospho-D-gluconate. Reaction R02035.
(3) 6-Phospho-D-gluconate <=> D-Ribulose 5-phosphate. 6-Phospho-D-gluconate + NADP+ <=> D-Ribulose 5-phosphate + CO2 + NADPH + H+ (R01528, EC 1.1.1.44). Catalysed by 6-phosphogluconate dehydrogenase: gndA (L0B70_04395). Alternatively: 6-Phospho-D-gluconate + NAD+ <=> D-Ribulose 5-phosphate + CO2 + NADH + H+ (R10221, EC 1.1.1.343). Catalysed by 6-phosphogluconate dehydrogenase: gndA.
(4) D-Ribulose 5-phosphate <=> D-Xylulose 5-phosphate. Reaction R01529 (rpe), as in step 4 of module M00007.
(5) From the product of step 3: D-Ribulose 5-phosphate <=> D-Ribose 5-phosphate. Reaction R01056 (L0B70_04385), as in step 5 of module M00007.
(6) D-Ribose 5-phosphate + D-Xylulose 5-phosphate <=> Sedoheptulose 7-phosphate + D-Glyceraldehyde 3-phosphate. Reaction R01641.
(7) Sedoheptulose 7-phosphate + D-Glyceraldehyde 3-phosphate <=> D-Erythrose 4-phosphate + D-Fructose 6-phosphate. Reaction R08575 (tal, fsa), as in step 2 of module M00007.
(8) D-Erythrose 4-phosphate + D-Xylulose 5-phosphate <=> D-Fructose 6-phosphate + D-Glyceraldehyde 3-phosphate. Reaction R01067.
(9) D-Fructose 6-phosphate <=> alpha-D-Glucose 6-phosphate. alpha-D-Glucose 6-phosphate <=> D-Fructose 6-phosphate (R13199, EC 5.3.1.9). Catalysed by glucose-6-phosphate isomerase: pgi (L0B70_06420).
(10) alpha-D-Glucose 6-phosphate <=> beta-D-Glucose 6-phosphate (R02739, EC 5.3.1.9). Catalysed by glucose-6-phosphate isomerase: pgi.

Reductive pentose phosphate cycle (Calvin cycle) (module M00165, partly present):
(1) CO2 + D-Ribulose 1,5-bisphosphate <=> 3-Phospho-D-glycerate. Reaction R00024.
(2) 3-Phospho-D-glycerate <=> 3-Phospho-D-glyceroyl phosphate. Reaction R01512.
(3) 3-Phospho-D-glyceroyl phosphate <=> D-Glyceraldehyde 3-phosphate. D-Glyceraldehyde 3-phosphate + Orthophosphate + NAD+ <=> 3-Phospho-D-glyceroyl phosphate + NADH + H+ (R01061, EC 1.2.1.12). Catalysed by glyceraldehyde 3-phosphate dehydrogenase (phosphorylating): gap (L0B70_02000).
(4) D-Glyceraldehyde 3-phosphate <=> Glycerone phosphate (R01015, EC 5.3.1.1). Catalysed by triosephosphate isomerase (TIM): tpiA (L0B70_00185).
(5) D-Glyceraldehyde 3-phosphate + Glycerone phosphate <=> D-Fructose 1,6-bisphosphate. D-Fructose 1,6-bisphosphate <=> Glycerone phosphate + D-Glyceraldehyde 3-phosphate (R01068, EC 4.1.2.13). Catalysed by fructose-bisphosphate aldolase, class II: fbaA (L0B70_05160).
(6) D-Fructose 1,6-bisphosphate <=> D-Fructose 6-phosphate. D-Fructose 1,6-bisphosphate + H2O <=> D-Fructose 6-phosphate + Orthophosphate (R00762, EC 3.1.3.11). Catalysed by fructose-1,6-bisphosphatase I: fbp (L0B70_08205).
(7) D-Fructose 6-phosphate + D-Glyceraldehyde 3-phosphate <=> D-Erythrose 4-phosphate + D-Xylulose 5-phosphate. Reaction R01067.
(8) D-Erythrose 4-phosphate + Glycerone phosphate <=> Sedoheptulose 1,7-bisphosphate. Sedoheptulose 1,7-bisphosphate <=> Glycerone phosphate + D-Erythrose 4-phosphate (R01829, EC 4.1.2.13). Catalysed by fructose-bisphosphate aldolase, class II: fbaA.
(9) From the product of step 7: D-Erythrose 4-phosphate + D-Fructose 6-phosphate <=> Sedoheptulose 7-phosphate + D-Glyceraldehyde 3-phosphate. Reaction R08575 (tal, fsa), as in step 2 of module M00007.
(10) From the product of step 8: Sedoheptulose 1,7-bisphosphate <=> Sedoheptulose 7-phosphate. Reaction R01845.
(11) Sedoheptulose 7-phosphate + D-Glyceraldehyde 3-phosphate <=> D-Ribose 5-phosphate + D-Xylulose 5-phosphate. Reaction R01641.
(12) D-Ribose 5-phosphate <=> D-Ribulose 5-phosphate. Reaction R01056 (L0B70_04385), as in step 5 of module M00007.
(13) From the product of step 11: D-Xylulose 5-phosphate <=> D-Ribulose 5-phosphate. Reaction R01529 (rpe), as in step 4 of module M00007.
(14) D-Ribulose 5-phosphate <=> D-Ribulose 1,5-bisphosphate. Reaction R01523.

Denitrification, nitrate => nitrogen (module M00529, partly present):
(1) Nitrate <=> Nitrite. Reaction R00798.
(2) Nitrite <=> Nitric oxide. Nitric oxide + H2O + Ferricytochrome c <=> Nitrite + Ferrocytochrome c + H+ (R00783, EC 1.7.2.1). Catalysed by nitrite reductase (NO-forming): nirK (L0B70_03395). Alternatively: Nitric oxide + H2O + Oxidized azurin <=> Nitrite + Reduced azurin + H+ (R00785, EC 1.7.2.1). Catalysed by nitrite reductase (NO-forming): nirK.
(3) Nitric oxide <=> Nitrous oxide. Reaction R00294.
(4) Nitrous oxide <=> Nitrogen. Nitrogen + 2 Ferricytochrome c + H2O <=> Nitrous oxide + 2 Ferrocytochrome c + 2 H+ (R02804, EC 1.7.2.4). Catalysed by nitrous-oxide reductase: nosZ (L0B70_02830).

Further reactions:
- Acetyl-CoA <=> Malonyl-CoA. ATP + Acetyl-CoA + HCO3- <=> ADP + Orthophosphate + Malonyl-CoA (R00742, EC 6.4.1.2). Catalysed by acetyl-CoA carboxylase, biotin carboxylase subunit: accC (L0B70_03035); acetyl-CoA carboxylase carboxyl transferase subunit beta: accD (L0B70_05155); acetyl-CoA carboxylase biotin carboxyl carrier protein: accB (L0B70_03040).
- (S)-Methylmalonyl-CoA <=> (R)-Methylmalonyl-CoA. (R)-Methylmalonyl-CoA <=> (S)-Methylmalonyl-CoA (R02765, EC 5.1.99.1). Catalysed by methylmalonyl-CoA/ethylmalonyl-CoA epimerase: mce (L0B70_01515).
- (R)-Methylmalonyl-CoA <=> Succinyl-CoA (R00833, EC 5.4.99.2). Catalysed by methylmalonyl-CoA mutase: scpA (L0B70_06130).
- Succinate <=> Fumarate. Quinone + Succinate <=> Hydroquinone + Fumarate (R02164, EC 1.3.5.1). Catalysed by succinate dehydrogenase flavoprotein subunit: L0B70_03520; succinate dehydrogenase iron-sulfur subunit: L0B70_03510; succinate dehydrogenase cytochrome b subunit: L0B70_03525.
- Fumarate <=> (S)-Malate. (S)-Malate <=> Fumarate + H2O (R01082, EC 4.2.1.2). Catalysed by fumarate hydratase, class II: fumC (L0B70_06150).
- (S)-3-Hydroxybutanoyl-CoA <=> Acetoacetyl-CoA. (S)-3-Hydroxybutanoyl-CoA + NAD+ <=> Acetoacetyl-CoA + NADH + H+ (R01975, EC 1.1.1.35). Catalysed by 3-hydroxyacyl-CoA dehydrogenase: L0B70_11390.
- Acetoacetyl-CoA <=> Acetyl-CoA. 2 Acetyl-CoA <=> CoA + Acetoacetyl-CoA (R00238, EC 2.3.1.16, 2.3.1.9). Catalysed by acetyl-CoA C-acetyltransferase: L0B70_11500; acetyl-CoA acyltransferase: L0B70_11380.
- Oxaloacetate <=> (S)-Malate. (S)-Malate + NAD+ <=> Oxaloacetate + NADH + H+ (R00342, EC 1.1.1.37). Catalysed by malate dehydrogenase: L0B70_02765.
- Succinate <=> Succinyl-CoA. ATP + Succinate + CoA <=> ADP + Orthophosphate + Succinyl-CoA (R00405, EC 6.2.1.5). Catalysed by succinyl-CoA synthetase alpha subunit: sucD (L0B70_08135); succinyl-CoA synthetase beta subunit: sucC (L0B70_07235).
- 2-Oxoglutarate <=> Isocitrate. Isocitrate + NADP+ <=> 2-Oxoglutarate + CO2 + NADPH + H+ (R00267, EC 1.1.1.42). Catalysed by isocitrate dehydrogenase: L0B70_11525.
- Isocitrate <=> cis-Aconitate. Isocitrate <=> cis-Aconitate + H2O (R01900, EC 4.2.1.3). Catalysed by aconitate hydratase: L0B70_06625.
- cis-Aconitate <=> Citrate. Citrate <=> cis-Aconitate + H2O (R01325, EC 4.2.1.3). Catalysed by aconitate hydratase: L0B70_06625.
- (2S)-Ethylmalonyl-CoA <=> (2R)-Ethylmalonyl-CoA (R09979, EC 5.1.99.1). Catalysed by methylmalonyl-CoA/ethylmalonyl-CoA epimerase: mce.
- Oxaloacetate + Acetyl-CoA <=> Citrate. Citrate + CoA <=> Acetyl-CoA + H2O + Oxaloacetate (R00351, EC 2.3.3.1). Catalysed by citrate synthase: L0B70_03605.
- Isocitrate <=> Oxalosuccinate. Isocitrate + NADP+ <=> Oxalosuccinate + NADPH + H+ (R01899, EC 1.1.1.42). Catalysed by isocitrate dehydrogenase: L0B70_11525.
- Oxalosuccinate <=> 2-Oxoglutarate. Oxalosuccinate <=> 2-Oxoglutarate + CO2 (R00268, EC 1.1.1.42). Catalysed by isocitrate dehydrogenase: L0B70_11525.
- 2-Oxoglutarate <=> L-Glutamate. L-Glutamate + NADP+ + H2O <=> 2-Oxoglutarate + Ammonia + NADPH + H+ (R00248, EC 1.4.1.4). Catalysed by glutamate dehydrogenase (NADP+): gdhA (L0B70_05955).
- 2-Phospho-D-glycerate <=> Phosphoenolpyruvate. 2-Phospho-D-glycerate <=> Phosphoenolpyruvate + H2O (R00658, EC 4.2.1.11). Catalysed by enolase 1/2/3: eno (L0B70_03610).
- Phenylacetyl-CoA <=> 2-(1,2-Epoxy-1,2-dihydrophenyl)acetyl-CoA. Phenylacetyl-CoA + Oxygen + NADPH + H+ <=> 2-(1,2-Epoxy-1,2-dihydrophenyl)acetyl-CoA + H2O + NADP+ (R09838, EC 1.14.13.149). Catalysed by ring-1,2-phenylacetyl-CoA epoxidase subunit PaaA: paaA (L0B70_07175); ring-1,2-phenylacetyl-CoA epoxidase subunit PaaB: paaB (L0B70_03305); ring-1,2-phenylacetyl-CoA epoxidase subunit PaaC: paaC (L0B70_03310); ring-1,2-phenylacetyl-CoA epoxidase subunit PaaD: paaJ (L0B70_03315).
- 2-Oxepin-2(3H)-ylideneacetyl-CoA <=> 3-Oxo-5,6-dehydrosuberyl-CoA semialdehyde. 2-Oxepin-2(3H)-ylideneacetyl-CoA + H2O <=> 3-Oxo-5,6-dehydrosuberyl-CoA semialdehyde (R09836, EC 3.3.2.12). Catalysed by oxepin-CoA hydrolase / 3-oxo-5,6-dehydrosuberyl-CoA semialdehyde dehydrogenase: paaZ (L0B70_03595).
- 3-Oxo-5,6-dehydrosuberyl-CoA semialdehyde <=> 3-Oxo-5,6-dehydrosuberyl-CoA. 3-Oxo-5,6-dehydrosuberyl-CoA semialdehyde + NADP+ + H2O <=> 3-Oxo-5,6-dehydrosuberyl-CoA + NADPH + H+ (R09820, EC 1.2.1.91). Catalysed by oxepin-CoA hydrolase / 3-oxo-5,6-dehydrosuberyl-CoA semialdehyde dehydrogenase: paaZ.
- 3-Oxoadipyl-CoA <=> Succinyl-CoA. Succinyl-CoA + Acetyl-CoA <=> CoA + 3-Oxoadipyl-CoA (R00829, EC 2.3.1.16, 2.3.1.174). Catalysed by acetyl-CoA acyltransferase: L0B70_11380; 3-oxoadipyl-CoA thiolase: pcaF (L0B70_01160).
- Acetate <=> Acetyl-CoA. ATP + Acetate + CoA <=> AMP + Diphosphate + Acetyl-CoA (R00235, EC 6.2.1.1). Catalysed by acetyl-CoA synthetase: acs (L0B70_11710).
- 5,10-Methylenetetrahydrofolate <=> 5-Methyltetrahydrofolate. 5-Methyltetrahydrofolate + NAD+ <=> 5,10-Methylenetetrahydrofolate + NADH + H+ (R07168, EC 1.5.1.54). Catalysed by methylenetetrahydrofolate reductase (NADH): metF (L0B70_03905).
- (2R)-3-Sulfolactate <=> 3-Sulfopyruvate. (2R)-3-Sulfolactate + NAD+ <=> 3-Sulfopyruvate + NADH + H+ (R07136, EC 1.1.1.37). Catalysed by malate dehydrogenase: L0B70_02765.
- L-Aspartate <=> 4-Phospho-L-aspartate. ATP + L-Aspartate <=> ADP + 4-Phospho-L-aspartate (R00480, EC 2.7.2.4). Catalysed by aspartate kinase: L0B70_08210.
- D-Galacturonate <=> D-Tagaturonate (R01983, EC 5.3.1.12). Catalysed by glucuronate isomerase: uxaC (L0B70_08925).
- D-Fructose 6-phosphate <=> D-Fructose 1,6-bisphosphate. ATP + D-Fructose 6-phosphate <=> ADP + D-Fructose 1,6-bisphosphate (R00756, EC 2.7.1.11). Catalysed by 6-phosphofructokinase 1: pfkA (L0B70_01995).
- Oxaloacetate <=> Phosphoenolpyruvate. ATP + Oxaloacetate <=> ADP + Phosphoenolpyruvate + CO2 (R00341, EC 4.1.1.49). Catalysed by phosphoenolpyruvate carboxykinase (ATP): pckA (L0B70_04420).
- (S)-Malate <=> Oxaloacetate. (S)-Malate + Quinone <=> Oxaloacetate + Hydroquinone (R00361, EC 1.1.5.4). Catalysed by malate dehydrogenase (quinone): mqo (L0B70_01375).
- Acetaldehyde <=> Acetate. Acetaldehyde + NAD+ + H2O <=> Acetate + NADH + H+ (R00710, EC 1.2.1.3). Catalysed by aldehyde dehydrogenase (NAD+): L0B70_08390.
- Fumarate + Acetoacetate <=> 4-Fumarylacetoacetate. Acetoacetate + Fumarate <=> 4-Fumarylacetoacetate + H2O (R01364, EC 3.7.1.2). Catalysed by fumarylacetoacetase: fahA (L0B70_08640).
- Pyruvate <=> Phosphoenolpyruvate. ATP + Pyruvate <=> ADP + Phosphoenolpyruvate (R00200, EC 2.7.1.40). Catalysed by pyruvate kinase: pyk (L0B70_07140).
- Pyruvate <=> Acetyl-CoA. Pyruvate + CoA + NAD+ <=> Acetyl-CoA + CO2 + NADH + H+ (R00209, EC 1.2.1.104). Catalysed by pyruvate dehydrogenase E1 component subunit alpha: pdhA (L0B70_13240); pyruvate dehydrogenase E1 component subunit beta: L0B70_01900; dihydrolipoyl dehydrogenase: lpdA (L0B70_01085), lpdA (L0B70_11840); pyruvate dehydrogenase E2 component (dihydrolipoyllysine-residue acetyltransferase): L0B70_13235.
- 2-Oxoglutarate <=> Succinyl-CoA. 2-Oxoglutarate + CoA + NAD+ <=> Succinyl-CoA + CO2 + NADH + H+ (R08549, EC 1.2.1.105). Catalysed by 2-oxoglutarate dehydrogenase E1 component: L0B70_10110; dihydrolipoyl dehydrogenase: lpdA; 2-oxoglutarate dehydrogenase E2 component (dihydrolipoamide succinyltransferase): L0B70_00600, odhB (L0B70_10120).
- L-Glutamate <=> L-Glutamyl-tRNA(Glu). tRNA(Glu) + L-Glutamate + ATP <=> L-Glutamyl-tRNA(Glu) + Diphosphate + AMP (R05578, EC 6.1.1.17). Catalysed by glutamyl-tRNA synthetase: gltX (L0B70_02995).
- L-Glutamyl-tRNA(Glu) <=> (S)-4-Amino-5-oxopentanoate. L-Glutamyl-tRNA(Glu) + NADPH + H+ <=> (S)-4-Amino-5-oxopentanoate + tRNA(Glu) + NADP+ (R04109, EC 1.2.1.70). Catalysed by glutamyl-tRNA reductase: hemA (L0B70_05885).
- (S)-4-Amino-5-oxopentanoate <=> 5-Aminolevulinate. 5-Aminolevulinate <=> (S)-4-Amino-5-oxopentanoate (R02272, EC 5.4.3.8). Catalysed by glutamate-1-semialdehyde 2,1-aminomutase: hemL (L0B70_02720).
- 5-Aminolevulinate <=> Porphobilinogen. 2 5-Aminolevulinate <=> Porphobilinogen + 2 H2O (R00036, EC 4.2.1.24). Catalysed by porphobilinogen synthase: hemB (L0B70_08355).
- Porphobilinogen <=> Hydroxymethylbilane. 4 Porphobilinogen + H2O <=> Hydroxymethylbilane + 4 Ammonia (R00084, EC 2.5.1.61). Catalysed by hydroxymethylbilane synthase: hemC (L0B70_05890).
- 3-Phospho-D-glycerate <=> 3-Phosphonooxypyruvate. 3-Phospho-D-glycerate + NAD+ <=> 3-Phosphonooxypyruvate + NADH + H+ (R01513, EC 1.1.1.95). Catalysed by D-3-phosphoglycerate dehydrogenase / 2-oxoglutarate reductase: L0B70_06590.
- L-Serine <=> O-Acetyl-L-serine. L-Serine + Acetyl-CoA <=> O-Acetyl-L-serine + CoA (R00586, EC 2.3.1.30). Catalysed by serine O-acetyltransferase: L0B70_04560.
- Hydrogen sulfide + O-Acetyl-L-serine <=> Acetate + L-Cysteine. O-Acetyl-L-serine + Hydrogen sulfide <=> L-Cysteine + Acetate (R00897, EC 2.5.1.47). Catalysed by cysteine synthase: cysK (L0B70_02775).
- 2-Phospho-D-glycerate <=> 3-Phospho-D-glycerate (R01518, EC 5.4.2.12). Catalysed by 2,3-bisphosphoglycerate-independent phosphoglycerate mutase: gpmI (L0B70_12815).
- alpha-D-Glucose 6-phosphate <=> beta-D-Fructose 6-phosphate (R02740, EC 5.3.1.9). Catalysed by glucose-6-phosphate isomerase: pgi.
- L-Aspartate 4-semialdehyde <=> (2S,4S)-4-Hydroxy-2,3,4,5-tetrahydrodipicolinate. L-Aspartate 4-semialdehyde + Pyruvate <=> (2S,4S)-4-Hydroxy-2,3,4,5-tetrahydrodipicolinate + H2O (R10147, EC 4.3.3.7). Catalysed by 4-hydroxy-tetrahydrodipicolinate synthase: dapA (L0B70_08795).
- 3-Hydroxypimeloyl-CoA <=> 3-Oxopimeloyl-CoA. 3-Hydroxypimeloyl-CoA + NAD+ <=> 3-Oxopimeloyl-CoA + NADH + H+ (R05305, EC 1.1.1.35). Catalysed by 3-hydroxyacyl-CoA dehydrogenase: L0B70_11390.
- 3-Oxopimeloyl-CoA <=> Glutaryl-CoA. 3-Oxopimeloyl-CoA + CoA <=> Glutaryl-CoA + Acetyl-CoA (R05586, EC 2.3.1.16). Catalysed by acetyl-CoA acyltransferase: L0B70_11380.
- 5-Hydroxyisourate <=> 5-Hydroxy-2-oxo-4-ureido-2,5-dihydro-1H-imidazole-5-carboxylate. 5-Hydroxyisourate + H2O <=> 5-Hydroxy-2-oxo-4-ureido-2,5-dihydro-1H-imidazole-5-carboxylate (R06601, EC 3.5.2.17). Catalysed by 5-hydroxyisourate hydrolase: uraH (L0B70_12020).
- 3'-Phosphoadenylyl sulfate <=> Adenylyl sulfate. 3'-Phosphoadenylyl sulfate + H2O <=> Adenylyl sulfate + Orthophosphate (R00508, EC 3.1.3.7). Catalysed by bifunctional oligoribonuclease and PAP phosphatase NrnA: L0B70_02975.
- Ethanol <=> Acetaldehyde. Ethanol + NADP+ <=> Acetaldehyde + NADPH + H+ (R00746, EC 1.1.1.2). Catalysed by alcohol dehydrogenase (NADP+): L0B70_03255.
- D-Fructose 1-phosphate <=> Glycerone phosphate. D-Fructose 1-phosphate <=> Glycerone phosphate + D-Glyceraldehyde (R02568, EC 4.1.2.13). Catalysed by fructose-bisphosphate aldolase, class II: fbaA.
- beta-D-Glucose <=> beta-D-Glucose 6-phosphate. ATP + beta-D-Glucose <=> ADP + beta-D-Glucose 6-phosphate (R01600, EC 2.7.1.2). Catalysed by glucokinase: L0B70_04410; glucokinase: L0B70_05250.
- alpha-D-Glucose <=> alpha-D-Glucose 6-phosphate. ATP + alpha-D-Glucose <=> ADP + alpha-D-Glucose 6-phosphate (R01786, EC 2.7.1.2). Catalysed by glucokinase: L0B70_04410; glucokinase: L0B70_05250.
- Cholesterol <=> Cholest-4-en-3-one. Cholesterol + Oxygen <=> Cholest-4-en-3-one + Hydrogen peroxide (R01459, EC 1.1.3.6). Catalysed by cholesterol oxidase: L0B70_09185.
- D-Glucuronate <=> D-Fructuronate (R01482, EC 5.3.1.12). Catalysed by glucuronate isomerase: uxaC.
- Pyridoxamine <=> Pyridoxal. Pyridoxamine + H2O + Oxygen <=> Pyridoxal + Ammonia + Hydrogen peroxide (R01710, EC 1.4.3.5). Catalysed by pyridoxamine 5'-phosphate oxidase: pdxH (L0B70_01860).
- Pyridoxine <=> Pyridoxal. Pyridoxine + Oxygen <=> Pyridoxal + Hydrogen peroxide (R01711, EC 1.4.3.5). Catalysed by pyridoxamine 5'-phosphate oxidase: pdxH.
- LL-2,6-Diaminoheptanedioate <=> meso-2,6-Diaminoheptanedioate (R02735, EC 5.1.1.7). Catalysed by diaminopimelate epimerase: dapF (L0B70_09720).
- meso-2,6-Diaminoheptanedioate <=> L-Lysine. meso-2,6-Diaminoheptanedioate <=> L-Lysine + CO2 (R00451, EC 4.1.1.20). Catalysed by diaminopimelate decarboxylase: lysA (L0B70_06250).
- D-Allose 6-phosphate <=> D-Allulose 6-phosphate (R09030, EC 5.3.1.6). Catalysed by ribose 5-phosphate isomerase B: L0B70_04385.
- 7-Methyl-3-oxo-6-octenoyl-CoA <=> 5-Methylhex-4-enoyl-CoA + Acetyl-CoA. 7-Methyl-3-oxo-6-octenoyl-CoA + CoA <=> 5-Methylhex-4-enoyl-CoA + Acetyl-CoA (R08091, EC 2.3.1.16). Catalysed by acetyl-CoA acyltransferase: L0B70_11380.
- 5-Methyl-3-oxo-4-hexenoyl-CoA <=> 3-Methylcrotonyl-CoA. 5-Methyl-3-oxo-4-hexenoyl-CoA + CoA <=> 3-Methylcrotonyl-CoA + Acetyl-CoA (R08095, EC 2.3.1.16). Catalysed by acetyl-CoA acyltransferase: L0B70_11380.
- O-Phospho-L-serine <=> 3-Phosphonooxypyruvate. O-Phospho-L-serine + 2-Oxoglutarate <=> 3-Phosphonooxypyruvate + L-Glutamate (R04173, EC 2.6.1.52). Catalysed by phosphoserine aminotransferase: serC (L0B70_11880).
- 2,3,4,5-Tetrahydrodipicolinate <=> (2S,4S)-4-Hydroxy-2,3,4,5-tetrahydrodipicolinate. 2,3,4,5-Tetrahydrodipicolinate + NAD+ + H2O <=> (2S,4S)-4-Hydroxy-2,3,4,5-tetrahydrodipicolinate + NADH + H+ (R04198, EC 1.17.1.8). Catalysed by 4-hydroxy-tetrahydrodipicolinate reductase: dapB (L0B70_10025).
- 2,3,4,5-Tetrahydrodipicolinate <=> (2S,4S)-4-Hydroxy-2,3,4,5-tetrahydrodipicolinate. 2,3,4,5-Tetrahydrodipicolinate + NADP+ + H2O <=> (2S,4S)-4-Hydroxy-2,3,4,5-tetrahydrodipicolinate + NADPH + H+ (R04199, EC 1.17.1.8). Catalysed by 4-hydroxy-tetrahydrodipicolinate reductase: dapB.
- Chloroacetaldehyde <=> Chloroacetic acid. Chloroacetaldehyde + NAD+ + H2O <=> Chloroacetic acid + NADH + H+ (R05286, EC 1.2.1.3). Catalysed by aldehyde dehydrogenase (NAD+): L0B70_08390.
- trans-3-Chloroallyl aldehyde <=> trans-3-Chloroacrylic acid. trans-3-Chloroallyl aldehyde + H2O <=> trans-3-Chloroacrylic acid + 2 H+ (R05237, EC 1.2.1.3). Catalysed by aldehyde dehydrogenase (NAD+): L0B70_08390.
- cis-3-Chloroallyl aldehyde <=> cis-3-Chloroacrylic acid. cis-3-Chloroallyl aldehyde + H2O <=> cis-3-Chloroacrylic acid + 2 H+ (R05238, EC 1.2.1.3). Catalysed by aldehyde dehydrogenase (NAD+): L0B70_08390.
- Benzoylacetyl-CoA <=> Benzoyl-CoA. Benzoylacetyl-CoA + CoA <=> Benzoyl-CoA + Acetyl-CoA (R05506, EC 2.3.1.16). Catalysed by acetyl-CoA acyltransferase: L0B70_11380.
- 3,24-Dioxocholest-4-en-26-oyl-CoA <=> 3-Oxochol-4-en-24-oyl-CoA. 3,24-Dioxocholest-4-en-26-oyl-CoA + CoA <=> 3-Oxochol-4-en-24-oyl-CoA + Propanoyl-CoA (R13467, EC 2.3.1.16). Catalysed by acetyl-CoA acyltransferase: L0B70_11380.
- 3,22-Dioxochol-4-en-24-oyl-CoA <=> 3-Oxopregnene-20-carboxyl-CoA. 3,22-Dioxochol-4-en-24-oyl-CoA + CoA <=> 3-Oxopregnene-20-carboxyl-CoA + Acetyl-CoA (R13471, EC 2.3.1.16). Catalysed by acetyl-CoA acyltransferase: L0B70_11380.
- 3-[(3aS,4S,5R,7aS)-5-Hydroxy-7a-methyl-1-oxooctahydro-1H-inden-4-yl]-3-oxopropanoyl-CoA <=> (3aS,4S,5R,7aS)-5-Hydroxy-7a-methyl-1-oxooctahydro-1H-indene-4-carboxyl-CoA + Acetyl-CoA. 3-[(3aS,4S,5R,7aS)-5-Hydroxy-7a-methyl-1-oxooctahydro-1H-inden-4-yl]-3-oxopropanoyl-CoA + CoA <=> (3aS,4S,5R,7aS)-5-Hydroxy-7a-methyl-1-oxooctahydro-1H-indene-4-carboxyl-CoA + Acetyl-CoA (R13479, EC 2.3.1.16). Catalysed by acetyl-CoA acyltransferase: L0B70_11380.
- 9-Carboxy-6-methyl-3,7-dioxononanoyl-CoA <=> 7-Carboxy-4-methyl-5-oxoheptanoyl-CoA. 9-Carboxy-6-methyl-3,7-dioxononanoyl-CoA + CoA <=> 7-Carboxy-4-methyl-5-oxoheptanoyl-CoA + Acetyl-CoA (R13483, EC 2.3.1.16). Catalysed by acetyl-CoA acyltransferase: L0B70_11380.

Other genes on the map:
- kduI (L0B70_08915): 4-deoxy-L-threo-5-hexosulose-uronate ketol-isomerase [K01815; EC 5.3.1.17]

Modules complete in this genome:
- Pentose phosphate pathway, non-oxidative phase, fructose-6P => ribose-5P (M00007)

Related pathways:
- Glycolysis / Gluconeogenesis; Citrate cycle (TCA cycle); Pentose phosphate pathway; Fructose and mannose metabolism; Ascorbate and aldarate metabolism; Purine metabolism; Glycine, serine and threonine metabolism; Lysine biosynthesis; Lysine degradation; Tyrosine metabolism; Phenylalanine metabolism; Benzoate degradation; Pyruvate metabolism; Chloroalkane and chloroalkene degradation; Glyoxylate and dicarboxylate metabolism; Styrene degradation; Methane metabolism; Carbon fixation by Calvin cycle; Other carbon fixation pathways; Vitamin B6 metabolism; Nicotinate and nicotinamide metabolism; Pinene, camphor and geraniol degradation; Nitrogen metabolism; Sulfur metabolism
